One subsystem of Lactobacillus oris F0423 (Tjmoutinho/Lactobacillus), a genome-scale metabolic model of Limosilactobacillus oris F0423: 7 reactions and 4 genes.
The model file names no subsystems; reactions are grouped by the subsystem or pathway that their identifiers have in BiGG, VMH, KEGG or MetaCyc, so a group may be only a fragment of its pathway.

1. N6-Acetyl-LL-2,6-diaminoheptanedioate amidohydrolase, EC 3.5.1.47
   H2O + N-acetyl-LL-2,6-diaminopimelate <=> Acetate + LL-2,6-Diaminopimelate  (cytosol)
   Genes: 944562_._4_._peg_._544

2. LL-2,6-Diaminoheptanedioate 2-epimerase, EC 5.1.1.7
   LL-2,6-Diaminopimelate <=> meso-2,6-Diaminopimelate  (cytosol)
   Genes: 944562_._4_._peg_._540

3. meso-2,6-diaminoheptanedioate carboxy-lyase (L-lysine-forming), EC 4.1.1.20
   H+ + meso-2,6-Diaminopimelate <=> CO2 + L-Lysine  (cytosol)
   Genes: 944562_._4_._peg_._542

4. UDP-N-acetylmuramoyl-L-alanyl-D-glutamate:(L)-meso-2,6-diaminoheptanedioate gamma-ligase (ADP-forming), EC 6.3.2.13
   ATP + meso-2,6-Diaminopimelate + UDP-N-acetylmuramoyl-L-alanyl-D-glutamate => ADP + Phosphate + H+ + UDP-N-acetylmuramoyl-L-alanyl-D-gamma-glutamyl-meso-2-6-diaminopimelate  (cytosol)

5. UDP-N-acetylmuramoyl-L-alanyl-D-glutamyl-meso-2,6-diaminoheptanedioate:D-alanyl-D-alanine ligase(ADP-forming), EC 6.3.2.10, 6.3.2.15
   ATP + Ala-Ala + UDP-N-acetylmuramoyl-L-alanyl-D-gamma-glutamyl-meso-2-6-diaminopimelate => ADP + Phosphate + H+ + UDP-N-acetylmuramoyl-L-alanyl-D-glutamyl-6-carboxy-L-lysyl-D-alanyl- D-alanine  (cytosol)

6. rxn03012, EC 3.5.99.-
   L-2-Amino-6-oxopimelate => H2O + H+ + tetrahydrodipicolinate  (cytosol)

7. Acetyl-CoA:L-2,3,4,5-tetrahydrodipicolinate N2-acetyltransferase, EC 2.3.1.89
   H2O + Acetyl-CoA + tetrahydrodipicolinate <=> CoA + L-2-Acetamido-6-oxopimelate  (cytosol)
   Genes: 944562_._4_._peg_._543

Subsystem: Lysine biosynthesis